A KEGG organism pathway
Organism: Pasteurella multocida subsp. multocida HN06 (Prokaryotes > Bacteria > other Gammaproteobacteria > Pasteurella)
Projected from a reference pathway through KEGG orthologs, so not all of it need apply to this organism.

Reaction sequence 1
(1) Acetyl-CoA <=> Acetyl phosphate. Acetyl-CoA + Orthophosphate <=> CoA + Acetyl phosphate (R00230, EC 2.3.1.8). Catalysed by phosphate acetyltransferase: pta (PMCN06_0764).
(2) Acetyl phosphate <=> Acetate. ATP + Acetate <=> ADP + Acetyl phosphate (R00315, EC 2.7.2.1). Catalysed by acetate kinase: ackA (PMCN06_0763).

This pathway is Taurine and hypotaurine metabolism - Pasteurella multocida subsp. multocida HN06.
KEGG pathway pmv00430
Class: Metabolism > Metabolism of other amino acids

Modules complete in this genome
* Phosphate acetyltransferase-acetate kinase pathway, acetyl-CoA => acetate (M00579)
